# Metabolic pathways - Congregibacter brevis (part 3 of 5)
KEGG pathway cbrv01100
Organism: Congregibacter brevis (Prokaryotes > Bacteria > other Gammaproteobacteria > Congregibacter)
The steps and any description are KEGG's general ones. This genome's genes are matched to them by orthology.
Only part of this genome's gene assignments is listed here.

Entner-Doudoroff pathway, glucose-6P => glyceraldehyde-3P + pyruvate (module M00008, complete in this genome)
(4) 2-Dehydro-3-deoxy-6-phospho-D-gluconate <=> D-Glyceraldehyde 3-phosphate + Pyruvate. Reaction R05605.

Arginine biosynthesis, ornithine => arginine (module M00844, complete in this genome)
(1) Carbamoyl phosphate + L-Ornithine <=> L-Citrulline. Carbamoyl phosphate + L-Ornithine <=> Orthophosphate + L-Citrulline (R01398, EC 2.1.3.3). Catalysed by ornithine carbamoyltransferase: argF (R0137_04975).
(2) L-Citrulline + L-Aspartate <=> N-(L-Arginino)succinate. ATP + L-Citrulline + L-Aspartate <=> AMP + Diphosphate + N-(L-Arginino)succinate (R01954, EC 6.3.4.5). Catalysed by argininosuccinate synthase: R0137_05730.
(3) N-(L-Arginino)succinate <=> L-Arginine + Fumarate. N-(L-Arginino)succinate <=> Fumarate + L-Arginine (R01086, EC 4.3.2.1). Catalysed by argininosuccinate lyase: argH (R0137_04640).

dTDP-L-Rha biosynthesis, Glc-1P => dTDP-L-Rha (module M00793, complete in this genome)
(1) D-Glucose 1-phosphate <=> dTDP-glucose. dTTP + D-Glucose 1-phosphate <=> Diphosphate + dTDP-glucose (R02328, EC 2.7.7.24). Catalysed by glucose-1-phosphate thymidylyltransferase: rfbA (R0137_02095).
(2) dTDP-glucose <=> dTDP-4-oxo-6-deoxy-D-glucose. dTDP-glucose <=> dTDP-4-oxo-6-deoxy-D-glucose + H2O (R06513, EC 4.2.1.46). Catalysed by dTDP-glucose 4,6-dehydratase: rfbB (R0137_02110).
(3) dTDP-4-oxo-6-deoxy-D-glucose <=> dTDP-4-dehydro-beta-L-rhamnose (R06514, EC 5.1.3.13). Catalysed by dTDP-4-dehydrorhamnose 3,5-epimerase: rfbC (R0137_02100).
(4) dTDP-4-dehydro-beta-L-rhamnose <=> dTDP-L-rhamnose. Reaction R02777.

Cysteine biosynthesis, serine => cysteine (module M00021, complete in this genome)
(1) L-Serine <=> O-Acetyl-L-serine. L-Serine + Acetyl-CoA <=> O-Acetyl-L-serine + CoA (R00586, EC 2.3.1.30). Catalysed by serine O-acetyltransferase: cysE (R0137_01465).
(2) O-Acetyl-L-serine + Hydrogen sulfide <=> L-Cysteine. O-Acetyl-L-serine + Hydrogen sulfide <=> L-Cysteine + Acetate (R00897, EC 2.5.1.47). Catalysed by cysteine synthase: cysK (R0137_00930).

Glutathione biosynthesis, glutamate => glutathione (module M00118, complete in this genome)
(1) L-Glutamate <=> gamma-L-Glutamyl-L-cysteine. ATP + L-Glutamate + L-Cysteine <=> ADP + Orthophosphate + gamma-L-Glutamyl-L-cysteine (R00894, EC 6.3.2.2). Catalysed by glutamate---cysteine ligase: gshA (R0137_04725).
(2) gamma-L-Glutamyl-L-cysteine <=> Glutathione. ATP + gamma-L-Glutamyl-L-cysteine + Glycine <=> ADP + Orthophosphate + Glutathione (R00497, EC 6.3.2.3). Catalysed by glutathione synthase: gshB (R0137_02880).

Proline biosynthesis, glutamate => proline (module M00015, complete in this genome)
(1) L-Glutamate <=> L-Glutamyl 5-phosphate. ATP + L-Glutamate <=> ADP + L-Glutamyl 5-phosphate (R00239, EC 2.7.2.11). Catalysed by glutamate 5-kinase: proB (R0137_15760).
(2) L-Glutamyl 5-phosphate <=> L-Glutamate 5-semialdehyde. Reaction R03313.
(3) L-Glutamate 5-semialdehyde <=> (S)-1-Pyrroline-5-carboxylate. L-Glutamate 5-semialdehyde <=> (S)-1-Pyrroline-5-carboxylate + H2O (R03314). Non-enzymatic.
(4) (S)-1-Pyrroline-5-carboxylate <=> L-Proline. L-Proline + NADP+ <=> (S)-1-Pyrroline-5-carboxylate + NADPH + H+ (R01251, EC 1.5.1.2). Catalysed by pyrroline-5-carboxylate reductase: proC (R0137_02845).

Galactose degradation, Leloir pathway, galactose => alpha-D-glucose-1P (module M00632, complete in this genome)
(1) D-Galactose <=> alpha-D-Galactose. Reaction R10619.
(2) alpha-D-Galactose <=> alpha-D-Galactose 1-phosphate. ATP + alpha-D-Galactose <=> ADP + alpha-D-Galactose 1-phosphate (R01092, EC 2.7.1.6). Catalysed by galactokinase: galK (R0137_09210).
(3) alpha-D-Galactose 1-phosphate + UDP-glucose <=> UDP-alpha-D-galactose + D-Glucose 1-phosphate. Reaction R00955.
(4) UDP-alpha-D-galactose <=> UDP-glucose. UDP-glucose <=> UDP-alpha-D-galactose (R00291, EC 5.1.3.2). Catalysed by UDP-glucose 4-epimerase: galE (R0137_13625).

Phosphatidylethanolamine (PE) biosynthesis, PA => PS => PE (module M00093, complete in this genome)
(1) Phosphatidate <=> CDP-diacylglycerol. Reaction R01799.
(2) CDP-diacylglycerol <=> Phosphatidylserine. CDP-diacylglycerol + L-Serine <=> CMP + Phosphatidylserine (R01800, EC 2.7.8.8). Catalysed by CDP-diacylglycerol---serine O-phosphatidyltransferase: pssA (R0137_14660).
(3) Phosphatidylserine <=> Phosphatidylethanolamine. Phosphatidylserine <=> Phosphatidylethanolamine + CO2 (R02055, EC 4.1.1.65). Catalysed by phosphatidylserine decarboxylase: asd (R0137_16580).

CAM (Crassulacean acid metabolism), light (module M00169, complete in this genome)
(1) (S)-Malate <=> Pyruvate + CO2. (S)-Malate + NADP+ <=> Pyruvate + CO2 + NADPH + H+ (R00216, EC 1.1.1.40). Catalysed by malate dehydrogenase (oxaloacetate-decarboxylating)(NADP+): R0137_09125.
(2) Pyruvate <=> Phosphoenolpyruvate. ATP + Pyruvate + Orthophosphate <=> AMP + Phosphoenolpyruvate + Diphosphate (R00206, EC 2.7.9.1). Catalysed by pyruvate, orthophosphate dikinase: ppdK (R0137_09045).

Proline degradation, proline => glutamate (module M00970, complete in this genome)
(1) L-Proline <=> (S)-1-Pyrroline-5-carboxylate. L-Proline + Quinone <=> (S)-1-Pyrroline-5-carboxylate + Hydroquinone (R01253, EC 1.5.5.2). Catalysed by RHH-type transcriptional regulator, proline utilization regulon repressor / proline dehydrogenase / delta 1-pyrroline-5-carboxylate dehydrogenase: putA (R0137_00445).
(2) (S)-1-Pyrroline-5-carboxylate <=> L-Glutamate 5-semialdehyde. L-Glutamate 5-semialdehyde <=> (S)-1-Pyrroline-5-carboxylate + H2O (R03314). Non-enzymatic.
(3) L-Glutamate 5-semialdehyde <=> L-Glutamate. L-Glutamate 5-semialdehyde + NADP+ + H2O <=> L-Glutamate + NADPH + H+ (R13148, EC 1.2.1.88). Catalysed by RHH-type transcriptional regulator, proline utilization regulon repressor / proline dehydrogenase / delta 1-pyrroline-5-carboxylate dehydrogenase: putA.

Pentose phosphate pathway (Pentose phosphate cycle) (module M00004, partly present)
(1) beta-D-Glucose 6-phosphate <=> D-Glucono-1,5-lactone 6-phosphate. Reaction R02736 (zwf), as in step 1 of module M00008. Alternatively: beta-D-Glucose 6-phosphate + NAD+ <=> D-Glucono-1,5-lactone 6-phosphate + NADH + H+ (R10907, EC 1.1.1.363). Catalysed by glucose-6-phosphate 1-dehydrogenase: zwf.
(2) D-Glucono-1,5-lactone 6-phosphate <=> 6-Phospho-D-gluconate. Reaction R02035 (pgl), as in step 2 of module M00008.
(3) 6-Phospho-D-gluconate <=> D-Ribulose 5-phosphate. Reaction R01528 or R10221.
(4) D-Ribulose 5-phosphate <=> D-Xylulose 5-phosphate. Reaction R01529 (rpe), as in step 4 of module M00007.
(5) From the product of step 3: D-Ribulose 5-phosphate <=> D-Ribose 5-phosphate. Reaction R01056 (rpiA), as in step 5 of module M00007.
(6) D-Ribose 5-phosphate + D-Xylulose 5-phosphate <=> Sedoheptulose 7-phosphate + D-Glyceraldehyde 3-phosphate. Reaction R01641 (tkt), as in step 3 of module M00007.
(7) Sedoheptulose 7-phosphate + D-Glyceraldehyde 3-phosphate <=> D-Erythrose 4-phosphate + D-Fructose 6-phosphate. Reaction R08575 (tal), as in step 2 of module M00007.
(8) D-Erythrose 4-phosphate + D-Xylulose 5-phosphate <=> D-Fructose 6-phosphate + D-Glyceraldehyde 3-phosphate. Reaction R01067 (tkt), as in step 1 of module M00007.
(9) D-Fructose 6-phosphate <=> alpha-D-Glucose 6-phosphate. Reaction R13199 (pgi), as in step 2 of module M00001.
(10) alpha-D-Glucose 6-phosphate <=> beta-D-Glucose 6-phosphate (R02739, EC 5.3.1.9). Catalysed by glucose-6-phosphate isomerase: pgi.

KDO2-lipid A biosynthesis, Raetz pathway, LpxL-LpxM type (module M00060, partly present)
(1) UDP-N-acetyl-alpha-D-glucosamine <=> UDP-3-O-(3-hydroxytetradecanoyl)-N-acetylglucosamine. (3R)-3-Hydroxytetradecanoyl-[acyl-carrier protein] + UDP-N-acetyl-alpha-D-glucosamine <=> Acyl-carrier protein + UDP-3-O-(3-hydroxytetradecanoyl)-N-acetylglucosamine (R04567, EC 2.3.1.129). Catalysed by UDP-N-acetylglucosamine acyltransferase: lpxA (R0137_14090).
(2) UDP-3-O-(3-hydroxytetradecanoyl)-N-acetylglucosamine <=> UDP-3-O-(3-hydroxytetradecanoyl)-D-glucosamine. UDP-3-O-(3-hydroxytetradecanoyl)-N-acetylglucosamine + H2O <=> UDP-3-O-(3-hydroxytetradecanoyl)-D-glucosamine + Acetate (R04587, EC 3.5.1.108). Catalysed by UDP-3-O-[3-hydroxymyristoyl] N-acetylglucosamine deacetylase: lpxC (R0137_07365).
(3) UDP-3-O-(3-hydroxytetradecanoyl)-D-glucosamine <=> UDP-2,3-bis(3-hydroxytetradecanoyl)glucosamine. UDP-3-O-(3-hydroxytetradecanoyl)-D-glucosamine + (3R)-3-Hydroxytetradecanoyl-[acyl-carrier protein] <=> UDP-2,3-bis(3-hydroxytetradecanoyl)glucosamine + Acyl-carrier protein (R04550, EC 2.3.1.191). Catalysed by UDP-3-O-[3-hydroxymyristoyl] glucosamine N-acyltransferase: lpxD (R0137_14100).
(4) UDP-2,3-bis(3-hydroxytetradecanoyl)glucosamine <=> Lipid X. Reaction R04549.
(5) UDP-2,3-bis(3-hydroxytetradecanoyl)glucosamine + Lipid X <=> Lipid A disaccharide. UDP-2,3-bis(3-hydroxytetradecanoyl)glucosamine + Lipid X <=> UDP + Lipid A disaccharide (R04606, EC 2.4.1.182). Catalysed by lipid-A-disaccharide synthase: lpxB (R0137_14085).
(6) Lipid A disaccharide <=> 2,3,2'3'-Tetrakis(3-hydroxytetradecanoyl)-D-glucosaminyl-1,6-beta-D-glucosamine 1,4'-bisphosphate. ATP + Lipid A disaccharide <=> ADP + 2,3,2'3'-Tetrakis(3-hydroxytetradecanoyl)-D-glucosaminyl-1,6-beta-D-glucosamine 1,4'-bisphosphate (R04657, EC 2.7.1.130). Catalysed by tetraacyldisaccharide 4'-kinase: lpxK (R0137_10870).
(7) 2,3,2'3'-Tetrakis(3-hydroxytetradecanoyl)-D-glucosaminyl-1,6-beta-D-glucosamine 1,4'-bisphosphate <=> 3-Deoxy-D-manno-octulosonyl-lipid IV(A). 2,3,2'3'-Tetrakis(3-hydroxytetradecanoyl)-D-glucosaminyl-1,6-beta-D-glucosamine 1,4'-bisphosphate + CMP-3-deoxy-D-manno-octulosonate <=> 3-Deoxy-D-manno-octulosonyl-lipid IV(A) + CMP (R04658, EC 2.4.99.12). Catalysed by 3-deoxy-D-manno-octulosonic-acid transferase: waaA (R0137_02070).
(8) 3-Deoxy-D-manno-octulosonyl-lipid IV(A) <=> KDO2-lipid IVA. 3-Deoxy-D-manno-octulosonyl-lipid IV(A) + CMP-3-deoxy-D-manno-octulosonate <=> KDO2-lipid IVA + CMP (R05074, EC 2.4.99.13). Catalysed by 3-deoxy-D-manno-octulosonic-acid transferase: waaA.
(9) KDO2-lipid IVA <=> Lauroyl-KDO2-lipid IV(A). Reaction R05146.
(10) Lauroyl-KDO2-lipid IV(A) <=> KDO2-lipid A. Reaction R05075.

Siroheme biosynthesis, glutamyl-tRNA => siroheme (module M00846, partly present)
(1) L-Glutamyl-tRNA(Glu) <=> (S)-4-Amino-5-oxopentanoate. Reaction R04109 (hemA), as in step 2 of module M00121.
(2) (S)-4-Amino-5-oxopentanoate <=> 5-Aminolevulinate. Reaction R02272 (hemL), as in step 3 of module M00121.
(3) 5-Aminolevulinate <=> Porphobilinogen. Reaction R00036 (hemB), as in step 4 of module M00121.
(4) Porphobilinogen <=> Hydroxymethylbilane. Reaction R00084 (hemC), as in step 5 of module M00121.
(5) Hydroxymethylbilane <=> Uroporphyrinogen III. Reaction R03165.
(6) Uroporphyrinogen III <=> Precorrin 2. 2 S-Adenosyl-L-methionine + Uroporphyrinogen III <=> 2 S-Adenosyl-L-homocysteine + Precorrin 2 (R03194, EC 2.1.1.107). Catalysed by uroporphyrin-III C-methyltransferase / precorrin-2 dehydrogenase / sirohydrochlorin ferrochelatase: cysG (R0137_11785).
(7) Precorrin 2 <=> Sirohydrochlorin. Precorrin 2 + NAD+ <=> Sirohydrochlorin + NADH + H+ (R03947, EC 1.3.1.76). Catalysed by uroporphyrin-III C-methyltransferase / precorrin-2 dehydrogenase / sirohydrochlorin ferrochelatase: cysG.
(8) Sirohydrochlorin <=> Siroheme. Siroheme + 2 H+ <=> Fe2+ + Sirohydrochlorin (R02864, EC 4.99.1.4). Catalysed by uroporphyrin-III C-methyltransferase / precorrin-2 dehydrogenase / sirohydrochlorin ferrochelatase: cysG.

Pimeloyl-ACP biosynthesis, BioC-BioH pathway, malonyl-ACP => pimeloyl-ACP (module M00572, partly present)
(1) Malonyl-[acyl-carrier protein] <=> Malonyl-[acp] methyl ester. Reaction R09543.
(2) Malonyl-[acp] methyl ester <=> 3-Ketoglutaryl-[acp] methyl ester. Malonyl-[acp] methyl ester + Malonyl-[acyl-carrier protein] <=> 3-Ketoglutaryl-[acp] methyl ester + CO2 + Acyl-carrier protein (R10115, EC 2.3.1.179, 2.3.1.41). Catalysed by 3-oxoacyl-[acyl-carrier-protein] synthase I: fabB; 3-oxoacyl-[acyl-carrier-protein] synthase II: fabF.
(3) 3-Ketoglutaryl-[acp] methyl ester <=> 3-Hydroxyglutaryl-[acp] methyl ester. 3-Ketoglutaryl-[acp] methyl ester + NADPH + H+ <=> 3-Hydroxyglutaryl-[acp] methyl ester + NADP+ (R10116, EC 1.1.1.100). Catalysed by 3-oxoacyl-[acyl-carrier protein] reductase: R0137_10095.
(4) 3-Hydroxyglutaryl-[acp] methyl ester <=> Enoylglutaryl-[acp] methyl ester. 3-Hydroxyglutaryl-[acp] methyl ester <=> Enoylglutaryl-[acp] methyl ester + H2O (R10117, EC 4.2.1.59). Catalysed by 3-hydroxyacyl-[acyl-carrier-protein] dehydratase: fabZ.
(5) Enoylglutaryl-[acp] methyl ester <=> Glutaryl-[acp] methyl ester. Reaction R10118.
(6) Glutaryl-[acp] methyl ester <=> 3-Ketopimeloyl-[acp] methyl ester. Glutaryl-[acp] methyl ester + Malonyl-[acyl-carrier protein] <=> 3-Ketopimeloyl-[acp] methyl ester + CO2 + Acyl-carrier protein (R10119, EC 2.3.1.179, 2.3.1.41). Catalysed by 3-oxoacyl-[acyl-carrier-protein] synthase I: fabB; 3-oxoacyl-[acyl-carrier-protein] synthase II: fabF.
(7) 3-Ketopimeloyl-[acp] methyl ester <=> 3-Hydroxypimeloyl-[acp] methyl ester. 3-Ketopimeloyl-[acp] methyl ester + NADPH + H+ <=> 3-Hydroxypimeloyl-[acp] methyl ester + NADP+ (R10120, EC 1.1.1.100). Catalysed by 3-oxoacyl-[acyl-carrier protein] reductase: R0137_10095.
(8) 3-Hydroxypimeloyl-[acp] methyl ester <=> Enoylpimeloyl-[acp] methyl ester. 3-Hydroxypimeloyl-[acp] methyl ester <=> Enoylpimeloyl-[acp] methyl ester + H2O (R10121, EC 4.2.1.59). Catalysed by 3-hydroxyacyl-[acyl-carrier-protein] dehydratase: fabZ.
(9) Enoylpimeloyl-[acp] methyl ester <=> Pimeloyl-[acyl-carrier protein] methyl ester. Reaction R10122.
(10) Pimeloyl-[acyl-carrier protein] methyl ester <=> Pimeloyl-[acyl-carrier protein]. Reaction R09725.

Leucine degradation, leucine => acetoacetate + acetyl-CoA (module M00036, partly present)
(1) L-Leucine <=> 4-Methyl-2-oxopentanoate. L-Leucine + 2-Oxoglutarate <=> 4-Methyl-2-oxopentanoate + L-Glutamate (R01090, EC 2.6.1.42). Catalysed by branched-chain amino acid aminotransferase: R0137_02125.
(2) 4-Methyl-2-oxopentanoate + Enzyme N6-(lipoyl)lysine => [Dihydrolipoyllysine-residue (2-methylpropanoyl)transferase] S-(3-methylbutanoyl)dihydrolipoyllysine. Reaction R07601 then R07602.
(3) [Dihydrolipoyllysine-residue (2-methylpropanoyl)transferase] S-(3-methylbutanoyl)dihydrolipoyllysine <=> 3-Methylbutanoyl-CoA + Enzyme N6-(dihydrolipoyl)lysine. Reaction R04097.
(4) Enzyme N6-(dihydrolipoyl)lysine <=> Enzyme N6-(lipoyl)lysine. Reaction R07618 (lpdA), as in step 3 of module M00011.
(5) From the product of step 3: 3-Methylbutanoyl-CoA <=> 3-Methylcrotonyl-CoA. 3-Methylbutanoyl-CoA + FAD <=> 3-Methylcrotonyl-CoA + FADH2 (R04095, EC 1.3.8.7). Catalysed by acyl-CoA dehydrogenase: R0137_06460.
(6) 3-Methylcrotonyl-CoA <=> 3-Methylglutaconyl-CoA. ATP + 3-Methylcrotonyl-CoA + HCO3- <=> ADP + Orthophosphate + 3-Methylglutaconyl-CoA (R04138, EC 6.4.1.4). Catalysed by 3-methylcrotonyl-CoA carboxylase beta subunit: R0137_16140.
(7) 3-Methylglutaconyl-CoA <=> (S)-3-Hydroxy-3-methylglutaryl-CoA. Reaction R02085.
(8) (S)-3-Hydroxy-3-methylglutaryl-CoA <=> Acetoacetate. (S)-3-Hydroxy-3-methylglutaryl-CoA <=> Acetyl-CoA + Acetoacetate (R01360, EC 4.1.3.4). Catalysed by hydroxymethylglutaryl-CoA lyase: R0137_14045.

Deoxyribonucleotide biosynthesis, ADP/GDP/CDP/UDP => dATP/dGTP/dCTP/dUTP (module M00053, partly present)
(1) ADP <=> dADP. Reaction R02017.
(2) dADP <=> dATP. ATP + dADP <=> ADP + dATP (R01137, EC 2.7.4.6). Catalysed by nucleoside-diphosphate kinase: ndk.
(3) New starting compound: GDP <=> dGDP. Reaction R02019.
(4) dGDP <=> dGTP. ATP + dGDP <=> ADP + dGTP (R01857, EC 2.7.4.6). Catalysed by nucleoside-diphosphate kinase: ndk.
(5) New starting compound: CDP <=> dCDP. Reaction R02024.
(6) dCDP <=> dCTP. ATP + dCDP <=> ADP + dCTP (R02326, EC 2.7.4.6). Catalysed by nucleoside-diphosphate kinase: ndk.
(7) New starting compound: UDP <=> dUDP. Reaction R02018.
(8) dUDP <=> dUTP. ATP + dUDP <=> ADP + dUTP (R02331, EC 2.7.4.6). Catalysed by nucleoside-diphosphate kinase: ndk.

NAD biosynthesis, aspartate => quinolinate => NAD (module M00115, partly present)
(1) L-Aspartate <=> Iminoaspartate. L-Aspartate + Oxygen <=> Iminoaspartate + Hydrogen peroxide (R00481, EC 1.4.3.16). Catalysed by L-aspartate oxidase: nadB (R0137_12790).
(2) Iminoaspartate <=> Quinolinate. Quinolinate + 2 H2O + Orthophosphate <=> Iminoaspartate + Glycerone phosphate (R04292, EC 2.5.1.72). Catalysed by quinolinate synthase: nadA (R0137_15035).
(3) Quinolinate <=> Nicotinate D-ribonucleotide. Nicotinate D-ribonucleotide + Diphosphate + CO2 <=> Quinolinate + 5-Phospho-alpha-D-ribose 1-diphosphate (R03348, EC 2.4.2.19). Catalysed by nicotinate-nucleotide pyrophosphorylase (carboxylating): nadC (R0137_07455).
(4) Nicotinate D-ribonucleotide <=> Deamino-NAD+. ATP + Nicotinate D-ribonucleotide <=> Diphosphate + Deamino-NAD+ (R03005, EC 2.7.7.18). Catalysed by nicotinate-nucleotide adenylyltransferase: nadD (R0137_05005).
(5) Deamino-NAD+ <=> NAD+. Reaction R00189 or R00257.

Pyrimidine ribonucleotide biosynthesis, UMP => UDP/UTP,CDP/CTP (module M00052, partly present)
(1) UMP <=> UDP. ATP + UMP <=> ADP + UDP (R00158, EC 2.7.4.22). Catalysed by uridylate kinase: pyrH (R0137_14140).
(2) UDP <=> UTP. ATP + UDP <=> ADP + UTP (R00156, EC 2.7.4.6). Catalysed by nucleoside-diphosphate kinase: ndk.
(3) UTP <=> CTP. Reaction R00571 or R00573.
(4) CTP <=> CDP. ATP + CDP <=> ADP + CTP (R00570, EC 2.7.4.6). Catalysed by nucleoside-diphosphate kinase: ndk.

C1-unit interconversion, prokaryotes (module M00140, partly present)
(1) Tetrahydrofolate <=> 5,10-Methylenetetrahydrofolate. 5,10-Methylenetetrahydrofolate + Glycine + H2O <=> Tetrahydrofolate + L-Serine (R00945, EC 2.1.2.1). Catalysed by glycine hydroxymethyltransferase: glyA (R0137_16310).
(2) 5,10-Methylenetetrahydrofolate <=> 5,10-Methenyltetrahydrofolate. 5,10-Methylenetetrahydrofolate + NADP+ <=> 5,10-Methenyltetrahydrofolate + NADPH (R01220, EC 1.5.1.5). Catalysed by methylenetetrahydrofolate dehydrogenase (NADP+) / methenyltetrahydrofolate cyclohydrolase: folD (R0137_09410).
(3) 5,10-Methenyltetrahydrofolate <=> 10-Formyltetrahydrofolate. 5,10-Methenyltetrahydrofolate + H2O <=> 10-Formyltetrahydrofolate + H+ (R01655, EC 3.5.4.9). Catalysed by methylenetetrahydrofolate dehydrogenase (NADP+) / methenyltetrahydrofolate cyclohydrolase: folD.
(4) 10-Formyltetrahydrofolate <=> Tetrahydrofolate. Reaction R00943.

Pantothenate biosynthesis, valine/L-aspartate => pantothenate (module M00119, partly present)
(1) L-Valine <=> 3-Methyl-2-oxobutanoic acid. Reaction R01214 (R0137_02125), as in step 5 of module M00019.
(2) 3-Methyl-2-oxobutanoic acid <=> 2-Dehydropantoate. 5,10-Methylenetetrahydrofolate + 3-Methyl-2-oxobutanoic acid + H2O <=> Tetrahydrofolate + 2-Dehydropantoate (R01226, EC 2.1.2.11). Catalysed by 3-methyl-2-oxobutanoate hydroxymethyltransferase: panB (R0137_05645).
(3) 2-Dehydropantoate <=> (R)-Pantoate. Reaction R02472.
(4) New starting compound: L-Aspartate <=> beta-Alanine. Reaction R00489.
(5) (R)-Pantoate + beta-Alanine <=> Pantothenate. ATP + (R)-Pantoate + beta-Alanine <=> AMP + Diphosphate + Pantothenate (R02473, EC 6.3.2.1). Catalysed by pantoate--beta-alanine ligase: panC (R0137_05635).

Isoleucine biosynthesis, pyruvate => 2-oxobutanoate (module M00535, partly present)
(1) Pyruvate <=> (R)-2-Methylmalate. Reaction R07399.
(2) (R)-2-Methylmalate <=> 2-Methylmaleate. (R)-2-Methylmalate <=> 2-Methylmaleate + H2O (R03896, EC 4.2.1.35). Catalysed by 3-isopropylmalate/(R)-2-methylmalate dehydratase large subunit: leuC; 3-isopropylmalate/(R)-2-methylmalate dehydratase small subunit: leuD.
(3) 2-Methylmaleate <=> D-erythro-3-Methylmalate. 2-Methylmaleate + H2O <=> D-erythro-3-Methylmalate (R03898, EC 4.2.1.35). Catalysed by 3-isopropylmalate/(R)-2-methylmalate dehydratase large subunit: leuC; 3-isopropylmalate/(R)-2-methylmalate dehydratase small subunit: leuD.
(4) D-erythro-3-Methylmalate <=> 2-Oxobutanoate. 2-Oxobutanoate + CO2 + NADH + H+ <=> D-erythro-3-Methylmalate + NAD+ (R00994, EC 1.1.1.85). Catalysed by 3-isopropylmalate dehydrogenase: leuB.

Guanine ribonucleotide degradation, GMP => Urate (module M00959, partly present)
(1) GMP <=> Guanosine. GMP + H2O <=> Guanosine + Orthophosphate (R01227, EC 3.1.3.-). Catalysed by GMP/IMP 5'-nucleotidase: yrfG (R0137_16185).
(2) Guanosine <=> Guanine. Guanosine + Orthophosphate <=> Guanine + alpha-D-Ribose 1-phosphate (R02147, EC 2.4.2.1). Catalysed by purine-nucleoside/S-methyl-5'-thioadenosine phosphorylase / adenosine deaminase: pgeF (R0137_14695).
(3) Guanine <=> Xanthine. Guanine + H2O <=> Xanthine + Ammonia (R01676, EC 3.5.4.3). Catalysed by guanine deaminase: guaD (R0137_11755).
(4) Xanthine <=> Urate. Reaction R02103 or R02107.

Methionine degradation (module M00035, partly present)
(1) L-Methionine <=> S-Adenosyl-L-methionine. Orthophosphate + Diphosphate + S-Adenosyl-L-methionine <=> ATP + L-Methionine + H2O (R00177, EC 2.5.1.6). Catalysed by S-adenosylmethionine synthetase: metK (R0137_02900).
(2) S-Adenosyl-L-methionine <=> S-Adenosyl-L-homocysteine. Reaction R04858.
(3) S-Adenosyl-L-homocysteine <=> L-Homocysteine. S-Adenosyl-L-homocysteine + H2O <=> Adenosine + L-Homocysteine (R00192, EC 3.13.2.1). Catalysed by adenosylhomocysteinase: ahcY (R0137_02895).
(4) L-Serine + L-Homocysteine <=> L-Cystathionine. Reaction R01290.

C4-dicarboxylic acid cycle, phosphoenolpyruvate carboxykinase type (module M00170, partly present)
(1) Phosphoenolpyruvate <=> Oxaloacetate. Orthophosphate + Oxaloacetate <=> H2O + Phosphoenolpyruvate + CO2 (R00345, EC 4.1.1.31). Catalysed by phosphoenolpyruvate carboxylase: ppc (R0137_09145).
(2) Oxaloacetate <=> L-Aspartate. Reaction R00355.
(3) L-Aspartate <=> Oxaloacetate. Reaction R00355.
(4) Oxaloacetate <=> Phosphoenolpyruvate. ATP + Oxaloacetate <=> ADP + Phosphoenolpyruvate + CO2 (R00341, EC 4.1.1.49). Catalysed by phosphoenolpyruvate carboxykinase (ATP): R0137_04800.

Propanoyl-CoA metabolism, propanoyl-CoA => succinyl-CoA (module M00741, partly present)
(1) Propanoyl-CoA <=> (S)-Methylmalonyl-CoA. Reaction R01859.
(2) (S)-Methylmalonyl-CoA <=> (R)-Methylmalonyl-CoA. (R)-Methylmalonyl-CoA <=> (S)-Methylmalonyl-CoA (R02765, EC 5.1.99.1). Catalysed by methylmalonyl-CoA/ethylmalonyl-CoA epimerase: mce (R0137_11895).
(3) (R)-Methylmalonyl-CoA <=> Succinyl-CoA (R00833, EC 5.4.99.2). Catalysed by methylmalonyl-CoA mutase: scpA (R0137_11890).

Further reactions
* Acetyl-CoA <=> Malonyl-CoA. ATP + Acetyl-CoA + HCO3- <=> ADP + Orthophosphate + Malonyl-CoA (R00742, EC 6.4.1.2). Catalysed by acetyl-CoA carboxylase, biotin carboxylase subunit: accC (R0137_16925); acetyl-CoA carboxylase biotin carboxyl carrier protein: accB (R0137_16920).
* 3-Hydroxypropanoate <=> 3-Hydroxypropionyl-CoA. 3-Hydroxypropionyl-CoA + Diphosphate + AMP <=> 3-Hydroxypropanoate + CoA + ATP (R09286, EC 6.2.1.36). Catalysed by acrylyl-CoA reductase (NADPH) / 3-hydroxypropionyl-CoA dehydratase / 3-hydroxypropionyl-CoA synthetase: R0137_10100.
* 3-Hydroxypropionyl-CoA <=> Propenoyl-CoA. 3-Hydroxypropionyl-CoA <=> Propenoyl-CoA + H2O (R03045, EC 4.2.1.116, 4.2.1.17). Catalysed by 3-hydroxyacyl-CoA dehydrogenase / enoyl-CoA hydratase / 3-hydroxybutyryl-CoA epimerase / enoyl-CoA isomerase: fadB; acrylyl-CoA reductase (NADPH) / 3-hydroxypropionyl-CoA dehydratase / 3-hydroxypropionyl-CoA synthetase: R0137_10100; 3-hydroxypropionyl-coenzyme A dehydratase: R0137_05460.
* Propenoyl-CoA <=> Propanoyl-CoA. Propanoyl-CoA + NADP+ <=> Propenoyl-CoA + NADPH + H+ (R00919, EC 1.3.1.84). Catalysed by acrylyl-CoA reductase (NADPH) / 3-hydroxypropionyl-CoA dehydratase / 3-hydroxypropionyl-CoA synthetase: R0137_10100.
* Malonyl-CoA + Acyl-carrier protein <=> Malonyl-[acyl-carrier protein]. Malonyl-CoA + Acyl-carrier protein <=> CoA + Malonyl-[acyl-carrier protein] (R01626, EC 2.3.1.39). Catalysed by [acyl-carrier-protein] S-malonyltransferase: fabD (R0137_11345).
* (2S)-Ethylmalonyl-CoA <=> (2R)-Ethylmalonyl-CoA (R09979, EC 5.1.99.1). Catalysed by methylmalonyl-CoA/ethylmalonyl-CoA epimerase: mce.
* 2-Oxoglutarate <=> L-Glutamate. L-Glutamate + NADP+ + H2O <=> 2-Oxoglutarate + Ammonia + NADPH + H+ (R00248, EC 1.4.1.13). Catalysed by glutamate synthase (NADPH) large chain: gltB (R0137_01480).
* D-Erythrose 4-phosphate + Glycerone phosphate <=> Sedoheptulose 1,7-bisphosphate. Sedoheptulose 1,7-bisphosphate <=> Glycerone phosphate + D-Erythrose 4-phosphate (R01829, EC 4.1.2.13). Catalysed by fructose-bisphosphate aldolase, class II: fba.
* 7,8-Dihydroneopterin <=> 6-(Hydroxymethyl)-7,8-dihydropterin. 7,8-Dihydroneopterin <=> Glycolaldehyde + 6-(Hydroxymethyl)-7,8-dihydropterin (R03504, EC 4.1.2.25). Catalysed by 7,8-dihydroneopterin aldolase/epimerase/oxygenase: folB (R0137_17145).
* 6-(Hydroxymethyl)-7,8-dihydropterin <=> 6-Hydroxymethyl-7,8-dihydropterin diphosphate. ATP + 6-(Hydroxymethyl)-7,8-dihydropterin <=> AMP + 6-Hydroxymethyl-7,8-dihydropterin diphosphate (R03503, EC 2.7.6.3). Catalysed by 2-amino-4-hydroxy-6-hydroxymethyldihydropteridine diphosphokinase: folK (R0137_05655), folK (R0137_17140).
* 6-(Hydroxymethyl)-7,8-dihydropterin <=> Dihydropteroate. 6-(Hydroxymethyl)-7,8-dihydropterin + 4-Aminobenzoate <=> Dihydropteroate + H2O (R03066, EC 2.5.1.15). Catalysed by dihydropteroate synthase: folP (R0137_05560).
* 6-Hydroxymethyl-7,8-dihydropterin diphosphate <=> Dihydropteroate. 6-Hydroxymethyl-7,8-dihydropterin diphosphate + 4-Aminobenzoate <=> Diphosphate + Dihydropteroate (R03067, EC 2.5.1.15). Catalysed by dihydropteroate synthase: folP.
* 5'-Methylthioadenosine <=> S-Methyl-5-thio-D-ribose 1-phosphate. 5'-Methylthioadenosine + Orthophosphate <=> Adenine + S-Methyl-5-thio-D-ribose 1-phosphate (R01402, EC 2.4.2.28). Catalysed by purine-nucleoside/S-methyl-5'-thioadenosine phosphorylase / adenosine deaminase: pgeF.
* L-Serine <=> Hydroxypyruvate. L-Serine + Glyoxylate <=> Hydroxypyruvate + Glycine (R00588, EC 2.6.1.45). Catalysed by alanine-glyoxylate transaminase / serine-glyoxylate transaminase / serine-pyruvate transaminase: R0137_10460.
* Glyoxylate + L-Glutamate <=> 2-Oxoglutarate + Glycine. Glycine + 2-Oxoglutarate <=> Glyoxylate + L-Glutamate (R00372, EC 2.6.1.44). Catalysed by alanine-glyoxylate transaminase / serine-glyoxylate transaminase / serine-pyruvate transaminase: R0137_10460.
* Glyoxylate <=> Glycine. L-Alanine + Glyoxylate <=> Pyruvate + Glycine (R00369, EC 2.6.1.44). Catalysed by alanine-glyoxylate transaminase / serine-glyoxylate transaminase / serine-pyruvate transaminase: R0137_10460.
* Thiamin monophosphate <=> Thiamin diphosphate. ATP + Thiamin monophosphate <=> ADP + Thiamin diphosphate (R00617, EC 2.7.4.16). Catalysed by thiamine-monophosphate kinase: thiL (R0137_16275).
* Demethylmenaquinol <=> Menaquinol. Demethylmenaquinol + S-Adenosyl-L-methionine <=> Menaquinol + S-Adenosyl-L-homocysteine (R09736, EC 2.1.1.163). Catalysed by demethylmenaquinone methyltransferase / 2-methoxy-6-polyprenyl-1,4-benzoquinol methylase: ubiE.
* L-Cystathionine <=> L-Homocysteine. L-Cystathionine + H2O <=> L-Homocysteine + Ammonia + Pyruvate (R01286, EC 4.4.1.13). Catalysed by cysteine-S-conjugate beta-lyase: metC (R0137_08735).
* L-Homocysteine <=> L-Methionine. 5-Methyltetrahydrofolate + L-Homocysteine <=> Tetrahydrofolate + L-Methionine (R00946, EC 2.1.1.13). Catalysed by 5-methyltetrahydrofolate--homocysteine methyltransferase: metH (R0137_11480).
* Cob(II)yrinate a,c diamide <=> Adenosyl cobyrinate a,c diamide. 2 ATP + 2 Cob(II)yrinate a,c diamide + [Reduced NADPH---hemoprotein reductase] <=> 2 Triphosphate + 2 Adenosyl cobyrinate a,c diamide + [Oxidized NADPH---hemoprotein reductase] (R12184, EC 2.5.1.17). Catalysed by cob(I)alamin adenosyltransferase: cobO (R0137_13210).
* 5-Carboxy-2-pentenoyl-CoA <=> (3S)-3-Hydroxyadipyl-CoA. 5-Carboxy-2-pentenoyl-CoA + H2O <=> (3S)-3-Hydroxyadipyl-CoA (R06942, EC 4.2.1.17). Catalysed by 3-hydroxyacyl-CoA dehydrogenase / enoyl-CoA hydratase / 3-hydroxybutyryl-CoA epimerase / enoyl-CoA isomerase: fadB.
* (3S)-3-Hydroxyadipyl-CoA <=> 3-Oxoadipyl-CoA. (3S)-3-Hydroxyadipyl-CoA + NAD+ <=> 3-Oxoadipyl-CoA + NADH + H+ (R06941, EC 1.1.1.35). Catalysed by 3-hydroxyacyl-CoA dehydrogenase / enoyl-CoA hydratase / 3-hydroxybutyryl-CoA epimerase / enoyl-CoA isomerase: fadB.
* Coproporphyrin III <=> Fe-coproporphyrin III. Fe-coproporphyrin III + 2 H+ <=> Coproporphyrin III + Fe2+ (R11329, EC 4.99.1.9). Catalysed by protoporphyrin/coproporphyrin ferrochelatase: hemH.
* 3-Hydroxy-L-kynurenine <=> 3-Hydroxyanthranilate. 3-Hydroxy-L-kynurenine + H2O <=> 3-Hydroxyanthranilate + L-Alanine (R02668, EC 3.7.1.3). Catalysed by kynureninase: kynU (R0137_09655).
